D-Alanine metabolism in Campylobacter fetus subsp. fetus 82-40
Subsystem of 360106.6 (emmamglass/PATHGENN), a genome-scale metabolic model of Campylobacter fetus subsp. fetus 82-40. It holds 4 reactions and 5 genes.
The model file names no subsystems; reactions are grouped by the subsystem or pathway that their identifiers have in BiGG, VMH, KEGG or MetaCyc, so a group may be only a fragment of its pathway.
Identifiers like cff:CFF8240_1580 are KEGG genes, often of other species, which seem to stand in for this genome's matching genes.

- L-Alanine <=> D-Alanine in the cytosol. ALAR (EC 5.1.1.1), encoded by cff:CFF8240_1580.
- (Ribitol phosphate)n + ATP + D-Alanine <=> O-D-Alanyl-poly(ribitol phosphate) + PPi + AMP + H+ in the cytosol. D-Alanine:poly(ribitol phosphate) ligase (AMP-forming) (EC 6.1.1.13), encoded by cfv:CFVI03293_1504 or cff:CFF8240_1464.
- ATP + 2 D-Alanine => ADP + Phosphate + H+ + Ala-Ala in the cytosol. ALAALAr (EC 6.3.2.4), encoded by cff:CFF8240_0808.
- 2-Oxoglutarate + D-Alanine <=> Pyruvate + D-Glutamate in the cytosol. D-Alanine Aminotransferase (EC 2.6.1.21), encoded by cff:CFF8240_0563.

Genes: cfv:CFVI03293_1504, cff:CFF8240_1464, cff:CFF8240_0808, cff:CFF8240_0563, cff:CFF8240_1580